Reactions with no subsystem in Geobacter sp. (strain M18) (part 4 of 5)
Subsystem of Path2Models BMID000000140401, a genome-scale metabolic model of Geobacter sp. (strain M18). It holds 693 reactions and 574 genes.

reaction | equation | compartment | EC | gene rule | PMID
MNXR49618_i | an L-cysteine desulfurase + S-sulfanyl-[acceptor] ⇌ an [L-cysteine desulfurase]-S-sulfanyl-L-cysteine + a sulfur acceptor | intracellular | - | MetaCyc_GHZL_1977_MONOMER or MetaCyc_GHZL_1437_MONOMER or MetaCyc_GHZL_1872_MONOMER | -
MNXR24160_i | L-cysteine zwitterion + an L-cysteine desulfurase ⇌ L-alanine zwitterion + an [L-cysteine desulfurase]-S-sulfanyl-L-cysteine | intracellular | 2.8.1.7 | MetaCyc_GHZL_1977_MONOMER or MetaCyc_GHZL_1437_MONOMER or MetaCyc_GHZL_1872_MONOMER | -
MNXR22265_i | AMP + an L-cysteine desulfurase + a thiocarboxy-adenylated-[ThiS-Protein] ⇌ an [L-cysteine desulfurase]-S-sulfanyl-L-cysteine + a carboxy-adenylated-[ThiS sulfur-carrier protein] | intracellular | - | - | -
MNXR24017_i | diphosphate(3-) + a carboxy-adenylated-[ThiS sulfur-carrier protein] ⇌ a ThiS sulfur-carrier protein + ATP | intracellular | 2.7.7.73 | - | -
MNXR24802_i | 2-iminoacetate + 1-deoxy-D-xylulose 5-phosphate(2-) + a thiocarboxy-adenylated-[ThiS-Protein] ⇌ a ThiS sulfur-carrier protein + 2 H2O + (R,Z)- 2-(2-carboxy-4-methylthiazol-5(2H)-ylidene)ethyl phosphate | intracellular | 2.8.1.10 | - | -
MNXR62641_i | 2 H(+) + 2-Methyl-4-amino-5-hydroxymethylpyrimidine diphosphate + (R,Z)- 2-(2-carboxy-4-methylthiazol-5(2H)-ylidene)ethyl phosphate ⇌ diphosphate(3-) + CO(2) + thiamine(1+) monophosphate(2-) | intracellular | 2.5.1.3 | MetaCyc_GHZL_3771_MONOMER | -
MNXR20389_i | glycine + a [glycine-cleavage complex H protein] N6-lipoyl-L-lysine ⇌ a [glycine-cleavage complex H protein] N6-aminomethyldihydrolipoyl-L-lysine + CO(2) | intracellular | 1.4.4.2 | MetaCyc_GHZL_498_MONOMER | -
MNXR19607_i | 2 H(+) + a [2-oxoglutarate dehydrogenase E2 protein] N6-lipoyl-L-lysine + 2-oxoglutarate ⇌ a [2-oxoglutarate dehydrogenase E2 protein] N6-S-succinyldihydrolipoyl-L-lysine + CO(2) | intracellular | 1.2.4.2 | MetaCyc_GHZL_3715_MONOMER | -
MNXR63852_i | H(+) + a [2-oxoglutarate dehydrogenase E2 protein] N6-dihydrolipoyl-L-lysine + succinyl-CoA ⇌ CoA + a [2-oxoglutarate dehydrogenase E2 protein] N6-S-succinyldihydrolipoyl-L-lysine | intracellular | 2.3.1.61 | - | -
MNXR64034_i | a cis-delta11-C30:1-[acp] + a malonyl-[acp] ⇌ a cis-delta13-3-oxo-C32:1-[acp] + CO(2) + holo-[acyl-carrier protein] | intracellular | 2.3.1.41 | MetaCyc_GHZL_3133_MONOMER or MetaCyc_GHZL_4529_MONOMER | -
MNXR64047_i | a cis-delta13-C32:1-[acp] + a malonyl-[acp] ⇌ a cis-delta15-3-oxo-C34:1-[acp] + CO(2) + holo-[acyl-carrier protein] | intracellular | 2.3.1.41 | MetaCyc_GHZL_3133_MONOMER or MetaCyc_GHZL_4529_MONOMER | -
MNXR64038_i | a cis-docos-3-enoyl-[acp] + a malonyl-[acp] ⇌ a cis-delta5-3-oxo-C24:1-[acp] + CO(2) + holo-[acyl-carrier protein] | intracellular | 2.3.1.41 | MetaCyc_GHZL_3133_MONOMER or MetaCyc_GHZL_4529_MONOMER | -
MNXR61508_i | CO(2) + a 3-oxoacyl-[acp] + holo-[acyl-carrier protein] ⇌ a malonyl-[acp] + acyl-[acyl-carrier protein] | intracellular | 2.3.1.41 | MetaCyc_GHZL_2170_MONOMER or MetaCyc_GHZL_3129_MONOMER or MetaCyc_GHZL_4125_MONOMER or MetaCyc_GHZL_4126_MONOMER or MetaCyc_GHZL_4130_MONOMER or MetaCyc_GHZL_4131_MONOMER or MetaCyc_GHZL_4142_MONOMER or MetaCyc_GHZL_4144_MONOMER or MetaCyc_GHZL_3133_MONOMER or MetaCyc_GHZL_4529_MONOMER | -
MNXR47463_i | CO(2) + an acetoacetyl-[acp] + holo-[acyl-carrier protein] ⇌ acetyl-[acyl-carrier protein] + a malonyl-[acp] | intracellular | 2.3.1.41 | MetaCyc_GHZL_2170_MONOMER or MetaCyc_GHZL_2171_MONOMER or MetaCyc_GHZL_4125_MONOMER or MetaCyc_GHZL_4126_MONOMER or MetaCyc_GHZL_4130_MONOMER or MetaCyc_GHZL_4131_MONOMER or MetaCyc_GHZL_4142_MONOMER or MetaCyc_GHZL_4144_MONOMER | -
MNXR37887_i | H2O + a palmitoyl-[acp] ⇌ H(+) + palmitate + holo-[acyl-carrier protein] | intracellular | 3.1.2.14 | - | -
MNXR63793_i | H(+) + a hexanoyl-[acp] + malonyl-CoA ⇌ CoA + CO(2) + a 3-oxo-octanoyl-[acp] | intracellular | 2.3.1.41 | MetaCyc_GHZL_2170_MONOMER or MetaCyc_GHZL_3129_MONOMER or MetaCyc_GHZL_4125_MONOMER or MetaCyc_GHZL_4126_MONOMER or MetaCyc_GHZL_4130_MONOMER or MetaCyc_GHZL_4131_MONOMER or MetaCyc_GHZL_4142_MONOMER or MetaCyc_GHZL_4144_MONOMER or MetaCyc_GHZL_3133_MONOMER or MetaCyc_GHZL_4529_MONOMER | -
MNXR62608_i | CO(2) + phosphoenolpyruvate + IDP ⇌ ITP(3-) + oxaloacetate | intracellular | 4.1.1.32 | MetaCyc_GHZL_3686_MONOMER | -
MNXR6776_i | oxaloacetate + phosphate ⇌ bicarbonate + phosphoenolpyruvate | intracellular | 4.1.1.31 | - | -
MNXR20175_i | H(+) + a carboxylated-biotinylated [BCCP dimer] + ADP + phosphate ⇌ ATP + bicarbonate + a biotinylated [BCCP dimer] | intracellular | 6.3.4.14 | MetaCyc_GHZL_1431_MONOMER | -
MNXR62080_i | H(+) + ADP + phosphate + (S)-methylmalonyl-CoA ⇌ ATP + bicarbonate + propanoyl-CoA | intracellular | 6.4.1.3 | MetaCyc_GHZL_3862_MONOMER | -
MNXR61852_i | H(+) + ADP + phosphate + malonyl-CoA ⇌ acetyl-CoA(4-) + ATP + bicarbonate | intracellular | 6.4.1.2 | MetaCyc_GHZL_1430_MONOMER or MetaCyc_GHZL_1431_MONOMER or MetaCyc_GHZL_3119_MONOMER | -
MNXR22361_i | H(+) + 3-oxo-24-(isopropanoyl)-cholest-4,24-dien-26-oyl-CoA + ADP + phosphate ⇌ 3-oxo-24-ethyl-cholest-4,24-dien-26-oyl-CoA + ATP + bicarbonate | intracellular | 6.4.1.- | - | -
MNXR62687_i | 3-oxo-24-ethyl-cholest-4,24-dien-26-oyl-CoA + AH2 ⇌ 3-oxo-24-ethyl-cholest-4-en-26-oyl-CoA + an oxidized electron acceptor | intracellular | 1.3.99.- | - | -
MNXR22363_i | 2 H(+) + 3-oxo-24-ethyl-cholest-4-en-26-oate + CoA + ATP ⇌ 3-oxo-24-ethyl-cholest-4-en-26-oyl-CoA + diphosphate(3-) + AMP | intracellular | 6.2.1.- | - | -
MNXR63849_i | H(+) + diphosphate(3-) + CMP-N-acetyl-beta-neuraminate ⇌ CTP(3-) + N-acetylneuraminate | intracellular | 2.7.7.43 | - | -
MNXR62044_i | H2O + N-acetyl-alpha-D-mannosamine + phosphoenolpyruvate ⇌ phosphate + N-acetylneuraminate | intracellular | 2.5.1.56 | MetaCyc_GHZL_764_MONOMER | -
MNXR63932_i | H(+) + a 1,2-diacylglycerol-3-phosphate + CTP(3-) ⇌ diphosphate(3-) + a CDP-2,3,4-saturated-diacylglycerol | intracellular | 2.7.7.41 | MetaCyc_GHZL_2664_MONOMER | -
MNXR63715_i | 4-hydroxybenzoate + all-trans-Heptaprenyl diphosphate ⇌ diphosphate(3-) + 3-heptaprenyl-4-hydroxybenzoate | intracellular | 2.5.1.39 | MetaCyc_GHZL_268_MONOMER | -
MNXR56197_i | H(+) + diphosphate(3-) + 3-decaprenyl-4-hydroxybenzoate ⇌ 4-hydroxybenzoate + all-trans-decaprenyl diphosphate | intracellular | 2.5.1.39 | MetaCyc_GHZL_268_MONOMER | -
MNXR21421_i | 4-hydroxybenzoate + a polyisoprenyl diphosphate ⇌ diphosphate(3-) + a 4-hydroxy-3-polyprenylbenzoate | intracellular | 2.5.1.39 | MetaCyc_GHZL_268_MONOMER | -
MNXR20434_i | ATP + a glutamine synthase ⇌ diphosphate(3-) + adenylyl-glutamine synthase | intracellular | 2.7.7.42 | MetaCyc_GHZL_4181_MONOMER | -
MNXR63945_i | H(+) + diphosphate(3-) + GTP ⇌ H(+) + guanosine 3'-diphosphate 5'-triphosphate + H2O | intracellular | 3.1.7.2 | MetaCyc_GHZL_3307_MONOMER | -
MNXR24304_i | diphosphate(3-) + AMP + MONOMER0-4166 + phosphate ⇌ carbamoyl phosphate(2-) + EG10487-MONOMER + ATP | intracellular | 2.1.3.- | MetaCyc_GHZL_3157_MONOMER | -
R07641 | 2 H(+) + carbamoyl phosphate(2-) + 2 ADP + phosphate ⇌ NH4(+) + 2 ATP + bicarbonate | intracellular | 6.3.4.16, 6.3.5.5 | MetaCyc_GHZL_1758_MONOMER or MetaCyc_GHZL_1760_MONOMER | -
MNXR37222_i | 4 H(+) + H2O + 4 porphobilinogen(1-) ⇌ 4 H(+) + 4 NH4(+) + hydroxymethylbilane | intracellular | 2.5.1.61 | MetaCyc_GHZL_4048_MONOMER | -
MNXR32575_i | H2O + uroporphyrinogen III(8-) ⇌ hydroxymethylbilane | intracellular | 4.2.1.75 | MetaCyc_GHZL_4047_MONOMER | -
MNXR21397_i | H(+) + diphosphate(3-) + N-acetylmuramoyl-L-alanyl-D-isoglutaminyl-N-(β-D-asparaginyl)-L-lysyl-D-alanyl-D-alanine-diphosphoundecaprenyl-N-acetylglucosamine + AMP ⇌ N-acetylmuramoyl-L-alanyl-D-isoglutaminyl-N-(β-D-asparatyl)-L-lysyl-D-alanyl-D-alanine-diphosphoundecaprenyl-N-acetylglucosamine + NH4(+) + ATP | intracellular | 6.3.1.- | MetaCyc_GHZL_1488_MONOMER or MetaCyc_GHZL_1707_MONOMER | -
MNXR24226_i | H(+) + NH4(+) ⇌ NH4(+) | intracellular | - | - | -
MNXR63351_i | 2 H(+) + H2O + dioxygen + 4-Imidazolone-5-propanoate ⇌ NH4(+) + formate + 4-oxoglutaramate | intracellular | - | - | -
GTP:GTP guanylyltransferase | 2 diphosphate(3-) + c-di-GMP(2-) ⇌ 2 GTP | intracellular | 2.7.7.65 | MetaCyc_GHZL_112_MONOMER or MetaCyc_GHZL_186_MONOMER or MetaCyc_GHZL_307_MONOMER or MetaCyc_GHZL_568_MONOMER or MetaCyc_GHZL_1082_MONOMER or MetaCyc_GHZL_1109_MONOMER or MetaCyc_GHZL_2137_MONOMER or MetaCyc_GHZL_2737_MONOMER or MetaCyc_GHZL_3122_MONOMER or MetaCyc_GHZL_3613_MONOMER or MetaCyc_GHZL_3774_MONOMER or MetaCyc_GHZL_4208_MONOMER | -
MNXR36946_i | H2O + ribonucleoside triphosphate ⇌ H(+) + diphosphate(3-) + a nucleoside monophosphate | intracellular | 3.6.1.19 | MetaCyc_GHZL_1085_MONOMER | -
MNXR61637_i | H2O + single-stranded DNA ⇌ a single-stranded oligodeoxyribonucleotide + a nucleoside monophosphate | intracellular | 3.1.11.6 | MetaCyc_GHZL_1144_MONOMER or MetaCyc_GHZL_1145_MONOMER | -
MNXR61655_i | H2O + a RNA-DNA hybrid ⇌ DNA + a nucleoside monophosphate | intracellular | 3.1.26.4 | MetaCyc_GHZL_2356_MONOMER or MetaCyc_GHZL_687_MONOMER | -
MNXR37944_i | a tRNA precursor with a 5' extension and a long 3' trailer ⇌ a tRNA precursor with a 5' extension + a nucleoside monophosphate | intracellular | 3.1.13.1 | MetaCyc_GHZL_2548_MONOMER | -
MNXR24308_i | a tRNA precursor with a 5' extension ⇌ a single-stranded RNA + an uncharged tRNA | intracellular | 3.1.26.5 | MetaCyc_GHZL_281_MONOMER | -
MNXR19665_i | a tRNA precursor with a 5' extension and a short 3' extension ⇌ a single-stranded RNA + a tRNA precursor with a short 3' extension | intracellular | 3.1.26.5 | MetaCyc_GHZL_281_MONOMER or MetaCyc_GHZL_4600_MONOMER | -
MNXR19661_i | RNase E degradation substrate mRNA ⇌ a single-stranded RNA | intracellular | 3.1.26.12 | MetaCyc_GHZL_281_MONOMER | -
MNXR24321_i | RNase E mRNA processing substrate ⇌ RNase E processing product mRNA + a single-stranded RNA | intracellular | 3.1.26.12 | MetaCyc_GHZL_281_MONOMER | -
MNXR24322_i | 5S rRNA + 2 a single-stranded RNA ⇌ 9S rRNA | intracellular | 3.1.26.12 | MetaCyc_GHZL_281_MONOMER | -
MNXR24323_i | RNase G degradation substrate mRNA ⇌ 2 a single-stranded RNA | intracellular | 3.1.26.12 | MetaCyc_GHZL_281_MONOMER | -
MNXR19663_i | RNase III mRNA processing substrate ⇌ RNase III processing product mRNA + 2 a single-stranded RNA | intracellular | 3.1.26.3 | MetaCyc_GHZL_281_MONOMER or MetaCyc_GHZL_3260_MONOMER | -
MNXR38000_i | ribonucleoside diphosphate + an uncharged tRNA ⇌ a tRNA precursor with a short 3' extension + phosphate | intracellular | 2.7.7.56 | MetaCyc_GHZL_1084_MONOMER | -
MNXR38002_i | a tRNA precursor with a short 3' extension ⇌ an uncharged tRNA + a nucleoside monophosphate | intracellular | 3.1.13.5 | MetaCyc_GHZL_273_MONOMER | -
MNXR37998_i | a tRNA precursor with a 5' extension and a long 3' trailer ⇌ a tRNA precursor with a 5' extension and a short 3' extension + a nucleoside monophosphate | intracellular | 3.1.13.1 | MetaCyc_GHZL_281_MONOMER or MetaCyc_GHZL_2548_MONOMER | -
MNXR24313_i | a polycistronic tRNA precursor ⇌ a tRNA precursor with a 5' extension and a short 3' extension + a polycistronic tRNA precursor | intracellular | 3.1.26.12 | MetaCyc_GHZL_281_MONOMER | -
MNXR37999_i | ribonucleoside diphosphate + a tRNA precursor with a 5' extension ⇌ a tRNA precursor with a 5' extension and a short 3' extension + phosphate | intracellular | 2.7.7.56 | MetaCyc_GHZL_1084_MONOMER | -
MNXR38001_i | a tRNA precursor with a 5' extension and a short 3' extension ⇌ a tRNA precursor with a 5' extension + a nucleoside monophosphate | intracellular | 3.1.13.5 | MetaCyc_GHZL_273_MONOMER | -
MNXR38004_i | a nucleoside monophosphate ⇌ mutated tRNA | intracellular | 3.1.13.1 | MetaCyc_GHZL_2548_MONOMER | -
MNXR36848_i | a nucleoside monophosphate ⇌ RNase II degradation substrate mRNA | intracellular | 3.1.13.1 | MetaCyc_GHZL_281_MONOMER or MetaCyc_GHZL_2548_MONOMER | -
MNXR24306_i | a polycistronic tRNA precursor ⇌ a polycistronic tRNA precursor + a tRNA precursor with a 5' extension and a long 3' trailer | intracellular | 3.1.26.12 | MetaCyc_GHZL_281_MONOMER | -
MNXR61646_i | H2O + DNA ⇌ a double stranded DNA with 5'-terminal phosphate | intracellular | 3.1.21.4, 3.1.21.5 | MetaCyc_GHZL_1330_MONOMER | -
Deoxynucleoside triphosphate:DNA deoxynucleotidyltransferase | 2'-deoxyribonucleoside triphosphate + DNA ⇌ diphosphate(3-) + DNA | intracellular | 2.7.7.31, 2.7.7.49, 2.7.7.7 | MetaCyc_GHZL_175_MONOMER or MetaCyc_GHZL_3664_MONOMER or MetaCyc_GHZL_2_MONOMER or MetaCyc_GHZL_245_MONOMER or MetaCyc_GHZL_451_MONOMER or MetaCyc_GHZL_1655_MONOMER or MetaCyc_GHZL_3120_MONOMER or MetaCyc_GHZL_3948_MONOMER or MetaCyc_GHZL_3951_MONOMER or MetaCyc_GHZL_510_MONOMER or MetaCyc_GHZL_804_MONOMER or MetaCyc_GHZL_1076_MONOMER or MetaCyc_GHZL_1080_MONOMER or MetaCyc_GHZL_1254_MONOMER or MetaCyc_GHZL_1919_MONOMER or MetaCyc_GHZL_2051_MONOMER or MetaCyc_GHZL_2069_MONOMER or MetaCyc_GHZL_2070_MONOMER or MetaCyc_GHZL_2438_MONOMER or MetaCyc_GHZL_2869_MONOMER or MetaCyc_GHZL_2931_MONOMER or MetaCyc_GHZL_2932_MONOMER or MetaCyc_GHZL_3226_MONOMER or MetaCyc_GHZL_3710_MONOMER or MetaCyc_GHZL_3909_MONOMER or MetaCyc_GHZL_3933_MONOMER or MetaCyc_GHZL_4037_MONOMER or MetaCyc_GHZL_416_MONOMER or MetaCyc_GHZL_2146_MONOMER | -
MNXR36914_i | DNA + 2,6-diamino-5-formamido-4-hydroxypyrimidine ⇌ a DNA containing ring-opened 7-methylguanine + H2O | intracellular | 3.2.2.23 | MetaCyc_GHZL_2143_MONOMER | -
MNXR14612_i | diphosphate(3-) + RNA ⇌ RNA + ribonucleoside triphosphate | intracellular | 2.7.7.48, 2.7.7.6 | MetaCyc_GHZL_846_MONOMER or MetaCyc_GHZL_847_MONOMER or MetaCyc_GHZL_880_MONOMER | -
MNXR61660_i | RNA + H2O ⇌ a 3' phosphooligonucleotide + nucleoside 3'-phosphate | intracellular | 3.1.27.1, 3.1.27.5 | MetaCyc_GHZL_281_MONOMER | -
Nucleoside-2',3'-cyclic-phosphate 3'-nucleotidohydrolase | H2O + a nucleoside 2',3'-cyclic phosphate ⇌ H(+) + nucleoside 3'-phosphate | intracellular | 3.1.4.16 | MetaCyc_GHZL_888_MONOMER | -
MNXR17217_i | RNA + ribonucleoside diphosphate ⇌ RNA + phosphate | intracellular | 2.7.7.56, 2.7.7.8 | MetaCyc_GHZL_1202_MONOMER or MetaCyc_GHZL_1084_MONOMER | -
ATP:nucleoside-diphosphate phosphotransferase | H(+) + ATP + ribonucleoside diphosphate ⇌ ribonucleoside triphosphate + ADP | intracellular | 2.7.4.6 | MetaCyc_GHZL_1520_MONOMER | -
MNXR20777_i | diphosphate(3-) + Cyclic-Phosphate-Terminated-RNAs + AMP ⇌ 3-Prime-Phosphate-Terminated-RNAs + ATP | intracellular | 6.5.1.4 | MetaCyc_GHZL_2735_MONOMER | -
diphosphate phosphohydrolase | H(+) + 2 phosphate ⇌ diphosphate(3-) + H2O | intracellular | 3.6.1.1 | MetaCyc_GHZL_3809_MONOMER or MetaCyc_GHZL_3858_MONOMER | -
MNXR20176_i | a biotinylated [BCCP monomer] + diphosphate(3-) + AMP ⇌ a [biotin-carboxyl-carrier protein monomer] + ATP + biotin | intracellular | 6.3.4.15 | MetaCyc_GHZL_500_MONOMER or MetaCyc_GHZL_1949_MONOMER | -
MNXR22341_i | diphosphate(3-) + AMP + 3-[(3aS,4S,7aS)-7a-methyl-1,5-dioxo-octahydro-1H-inden-4-yl]propanoyl-CoA ⇌ CoA + ATP + 9,17-dioxo-1,2,3,4,10,19-hexanorandrostan-5-oate | intracellular | 6.2.1.3 | - | -
MNXR22359_i | diphosphate(3-) + AMP + 3,24-dioxocholest-4-en-26-oyl-CoA ⇌ CoA + ATP + 3,24-dioxo-cholest-4-en-26-oate | intracellular | 6.2.1.- | - | -
MNXR62686_i | 2 H(+) + propanoyl-CoA + 3,24-dioxo-cholest-4-en-26-oate ⇌ 3-oxo-24-(isopropanoyl)-cholest-4,24-dien-26-oyl-CoA + H2O | intracellular | 3.1.2.- | - | -
MNXR62071_i | ATP + messenger RNA ⇌ diphosphate(3-) + messenger RNA | intracellular | 2.7.7.19 | MetaCyc_GHZL_134_MONOMER or MetaCyc_GHZL_2829_MONOMER | -
MNXR62640_i | 2 H(+) + 2-Methyl-4-amino-5-hydroxymethylpyrimidine diphosphate + 2-(2-carboxy-4-methylthiazol-5-yl)ethyl phosphate ⇌ diphosphate(3-) + CO(2) + thiamine(1+) monophosphate(2-) | intracellular | 2.5.1.3 | MetaCyc_GHZL_3771_MONOMER | -
MNXR61836_i | H(+) + glycine + succinyl-CoA ⇌ CoA + CO(2) + 5-aminolevulinate | intracellular | 2.3.1.37 | MetaCyc_GHZL_741_MONOMER | -
MNXR9219_i | 2 H(+) + S-adenosyl-L-methionine + cobalt-precorrin-7 ⇌ CO(2) + S-adenosyl-L-homocysteine + cobalt-precorrin-8x | intracellular | 2.1.1.196 | MetaCyc_GHZL_556_MONOMER | -
MNXR37818_i | cobalt-precorrin-8x ⇌ cobyrinate | intracellular | - | MetaCyc_GHZL_554_MONOMER | -
MNXR49860_i | H(+) + S-adenosyl-L-homocysteine + 5'-deoxyadenosine + L-methionine zwitterion + an unsulfurated sulfur acceptor + 2-methylthio-N-6-isopentyl adenosine-37 tRNA ⇌ 2 S-adenosyl-L-methionine + N-6-isopentyl adenosine-37 tRNA + S-sulfanyl-[acceptor] | intracellular | 2.8.1.- | MetaCyc_GHZL_3657_MONOMER | -
MNXR62633_i | H(+) + L-cysteine zwitterion + a sulfur acceptor ⇌ L-alanine zwitterion + S-sulfanyl-[acceptor] | intracellular | 2.8.1.7 | MetaCyc_GHZL_1977_MONOMER or MetaCyc_GHZL_1437_MONOMER or MetaCyc_GHZL_1872_MONOMER | -
MNXR49832_i | L-cysteine zwitterion + a [ThiI sulfur-carrier protein]-L-cysteine ⇌ a [ThiI sulfur-carrier protein]-S-sulfanylcysteine + L-alanine zwitterion | intracellular | 2.8.1.7 | MetaCyc_GHZL_1977_MONOMER or MetaCyc_GHZL_1437_MONOMER or MetaCyc_GHZL_1872_MONOMER | -
MNXR24016_i | a ThiI sulfur-carrier protein + AMP + a thiocarboxy-adenylated-[ThiS-Protein] ⇌ a [ThiI sulfur-carrier protein]-S-sulfanylcysteine + a carboxy-adenylated-[ThiS sulfur-carrier protein] | intracellular | - | - | -
MNXR17541_i | H(+) + S-adenosyl-L-homocysteine + cobalt-precorrin-7 ⇌ S-adenosyl-L-methionine + cobalt-precorrin-6B | intracellular | 2.1.1.- | MetaCyc_GHZL_556_MONOMER | -
MNXR1262_i | H(+) + cobalt-precorrin-6A + NADPH ⇌ cobalt-precorrin-6B + NADP(+) | intracellular | - | - | -
RXN-14023 | glycolaldehyde + H(+) + NADPH ⇌ ethylene glycol + NADP(+) | intracellular | - | MetaCyc_GHZL_1546_MONOMER | -
MNXR62516_i | H(+) + H(+) + apo-4'-lycopenoate + NADPH ⇌ apo-4'-lycopenal + H2O + NADP(+) | intracellular | 1.2.1.- | MetaCyc_GHZL_1546_MONOMER | -
MNXR37828_i | 3 H(+) + NADP(+) + divinyl protochlorophyllide a ⇌ NADPH + 131-oxo-magnesium-protoporphyrin IX 13-monomethyl ester | intracellular | 1.14.13.- | MetaCyc_GHZL_619_MONOMER | -
MNXR37827_i | 3 H(+) + NADP(+) + 131-oxo-magnesium-protoporphyrin IX 13-monomethyl ester ⇌ NADPH + 131-hydroxy-magnesium-protoporphyrin IX 13-monomethyl ester | intracellular | 1.14.13.- | MetaCyc_GHZL_619_MONOMER | -
MNXR52397_i | H2O + NADPH + magnesium-protoporphyrin IX 13-monomethyl ester ⇌ 3 H(+) + NADP(+) + 131-hydroxy-magnesium-protoporphyrin IX 13-monomethyl ester | intracellular | 1.14.13.- | MetaCyc_GHZL_619_MONOMER | -
MNXR24112_i | H(+) + pyruvate + a [pyruvate dehydrogenase E2 protein] N6-lipoyl-L-lysine ⇌ CO(2) + a [pyruvate dehydrogenase E2 protein] N6-S-acetyldihydrolipoyl-L-lysine | intracellular | 1.2.4.1 | MetaCyc_GHZL_2011_MONOMER | -
MNXR62612_i | Thiamine diphosphate + a [pyruvate dehydrogenase E2 protein] N6-S-acetyldihydrolipoyl-L-lysine ⇌ a [pyruvate dehydrogenase E2 protein] N6-lipoyl-L-lysine + 2-Hydroxyethyl-ThPP | intracellular | - | MetaCyc_GHZL_2011_MONOMER | -
2-Acetolactate pyruvate-lyase (carboxylating) | pyruvate + 2-Hydroxyethyl-ThPP ⇌ H(+) + 2-acetyllactate + Thiamine diphosphate | intracellular | 2.2.1.6 | GM18_2611 or GM18_2612 | -
MNXR63289_i | H(+) + 2-acetyllactate + an oxidized electron acceptor ⇌ CO(2) + butane-2,3-dione + AH2 | intracellular | - | - | -
donor:hydrogen-peroxide oxidoreductase | 2 H2O + an oxidized electron acceptor ⇌ hydrogen peroxide + AH2 | intracellular | 1.11.1.16, 1.11.1.21, 1.11.1.7 | MetaCyc_GHZL_4017_MONOMER | -
MNXR62777_i | H(+) + AH2 + N-methylmyosmine ⇌ (S)-nicotine + an oxidized electron acceptor | intracellular | 1.3.99.- | - | -
MNXR62780_i | H2O + an oxidized electron acceptor + 4-oxo-4-(pyridin-3-yl)butanoate ⇌ AH2 + 4-(6-hydroxypyridin-3-yl)-4-oxobutanoate | intracellular | - | - | -
MNXR63676_i | AH2 + benzoylsuccinyl-CoA ⇌ 2-carboxymethyl-3-hydroxyphenylpropionyl-CoA + an oxidized electron acceptor | intracellular | - | MetaCyc_GHZL_395_MONOMER or MetaCyc_GHZL_1319_MONOMER or MetaCyc_GHZL_2151_MONOMER or MetaCyc_GHZL_2741_MONOMER | -
MNXR62255_i | 2 H(+) + ascorbate + an oxidized electron acceptor ⇌ AH2 + Ascorbate radical | intracellular | - | - | -
(R)-2-hydroxy-acid:acceptor 2-oxidoreductase | pyruvate + AH2 ⇌ (R)-lactate + an oxidized electron acceptor | intracellular | 1.1.99.6 | MetaCyc_GHZL_363_MONOMER or MetaCyc_GHZL_1513_MONOMER | -
MNXR57496_i | H(+) + ascorbate + L-dehydroascorbate ⇌ 2 Ascorbate radical | intracellular | 1.11.1.11 | - | -
MNXR56782_i | 2 H2O + 2 Ascorbate radical ⇌ 2 H(+) + 2 ascorbate + hydrogen peroxide | intracellular | 1.11.1.11 | - | -
MNXR22154_i | H(+) + 2 ascorbate + hydrogen peroxide ⇌ ascorbate + 2 H2O + L-dehydroascorbate | intracellular | 1.11.1.11 | - | -
MNXR22392_i | H(+) + H2O + L-dehydroascorbate ⇌ dehydroascorbate (bicyclic form) | intracellular | - | - | -
MNXR22391_i | H(+) + 2,3-diketogulonate ⇌ dehydroascorbate (bicyclic form) | intracellular | - | - | -
MNXR22393_i | 3 H(+) + L-threonate + oxalate(2-) ⇌ hydrogen peroxide + dehydroascorbate (bicyclic form) | intracellular | - | - | -
MNXR22397_i | 3 H(+) + cyclic-2,3-O-oxalyl-L-threonate ⇌ dehydroascorbate (bicyclic form) | intracellular | - | - | -
MNXR63219_i | H(+) + a 2(R)-hydroperoxy fatty acid ⇌ CO(2) + H2O + fatty aldehyde | intracellular | - | - | -
MNXR61616_i | 2 H(+) + a citrate lyase apo-[acyl-carrier protein] + 2'-(5''-triphosphoribosyl)-3'-dephospho-CoA ⇌ diphosphate(3-) + a citrate lyase holo-[acyl-carrier protein] | intracellular | 2.7.7.61 | - | -
MNXR63935_i | Dimethylallyl diphosphate + polynucleotide ⇌ diphosphate(3-) + a tRNA containing N6-dimethylallyladenosine | intracellular | 2.5.1.75 | MetaCyc_GHZL_1510_MONOMER or MetaCyc_GHZL_3579_MONOMER | -
MNXR63196_i | 2 H(+) + diphosphate(3-) + AMP + a [tRNAIle2]-2-lysidine34 ⇌ a [tRNAIle2]-cytidine34 + ATP + L-lysinium(1+) | intracellular | 6.3.4.19 | MetaCyc_GHZL_2564_MONOMER | -
MNXR62625_i | CoA + β-ketovaleryl-CoA ⇌ acetyl-CoA(4-) + propanoyl-CoA | intracellular | 2.3.1.9 | MetaCyc_GHZL_2150_MONOMER or MetaCyc_GHZL_1318_MONOMER or MetaCyc_GHZL_2742_MONOMER | -
MNXR62028_i | CoA + 2-methylacetoacetyl-CoA(4-) ⇌ acetyl-CoA(4-) + propanoyl-CoA | intracellular | 2.3.1.9 | MetaCyc_GHZL_2150_MONOMER or MetaCyc_GHZL_1318_MONOMER or MetaCyc_GHZL_2742_MONOMER | -
MNXR61505_i | CoA + 3alpha,7alpha,12alpha-trihydroxy-24-oxo-5beta-cholestan-26-oyl-CoA(4-) ⇌ choloyl-CoA + propanoyl-CoA | intracellular | 2.3.1.176 | MetaCyc_GHZL_2127_MONOMER | -
MNXR62672_i | CoA + 3,24-dioxocholest-4-en-26-oyl-CoA ⇌ 3-oxochol-4-en-24-oyl-CoA + propanoyl-CoA | intracellular | 2.3.1.176 | MetaCyc_GHZL_2127_MONOMER | -
MNXR63834_i | CoA + 3α,7α-dihydroxy-24-oxo-5β-cholestanoyl CoA ⇌ chenodeoxycholoyl-CoA + propanoyl-CoA | intracellular | 2.3.1.176 | MetaCyc_GHZL_2127_MONOMER | -
MNXR61851_i | CoA + acetoacetyl-CoA ⇌ 2 acetyl-CoA(4-) | intracellular | 2.3.1.9 | MetaCyc_GHZL_2150_MONOMER or MetaCyc_GHZL_1318_MONOMER or MetaCyc_GHZL_2742_MONOMER | -
MNXR22325_i | CoA + 3,22-dioxochol-4-en-24-oyl-CoA ⇌ acetyl-CoA(4-) + 3-oxo-23,24-bisnorchol-4-en-22-oyl-CoA | intracellular | 2.3.1.16 | MetaCyc_GHZL_2150_MONOMER | -
MNXR22346_i | H2O + 3-[(3aS,4S,5R,7aS)-5-hydroxy-7a-methyl-1-oxo-octahydro-1H-inden-4-yl]-3-oxopropanoyl-CoA ⇌ H(+) + 3-[(3aS,4S,5R,7aS)-5-hydroxy-7a-methyl-1-oxo-octahydro-1H-indene-4-carboxylate + acetyl-CoA(4-) | intracellular | 3.1.2.- | - | -
TDPFUCACTRANS-RXN.c | H(+) + CoA + dTDP-4-acetamido-4,6-dideoxy-D-galactose ⇌ dTDP-4-amino-4,6-dideoxy-D-galactose + acetyl-CoA(4-) | intracellular | 2.3.1.-, 2.3.1.210 | - | -
dTDP-4-amino-4,6-dideoxy-D-galactose:2-oxoglutarate aminotransferase | dTDP-4-amino-4,6-dideoxy-D-galactose + 2-oxoglutarate ⇌ dTDP-4-dehydro-6-deoxy-alpha-D-glucose + L-glutamate | intracellular | 2.6.1.-, 2.6.1.59 | MetaCyc_GHZL_2466_MONOMER | -
MNXR37110_i | ATP + an N10-formyl-tetrahydrofolate + L-glutamate ⇌ ADP + an N10-formyl-tetrahydrofolate + phosphate | intracellular | 6.3.2.17 | MetaCyc_GHZL_3481_MONOMER | -
MNXR37935_i | a 5,10-methylene-tetrahydrofolate + ATP + L-glutamate ⇌ a 5,10-methylene-tetrahydrofolate + ADP + phosphate | intracellular | 6.3.2.17 | MetaCyc_GHZL_3481_MONOMER | -
MNXR37108_i | a tetrahydrofolate-glutamate + ATP + L-glutamate ⇌ a tetrahydrofolate-glutamate + ADP + phosphate | intracellular | 6.3.2.17 | MetaCyc_GHZL_3481_MONOMER | -
MNXR63875_i | a biotinylated [BCCP dimer] + malonyl-CoA ⇌ a carboxylated-biotinylated [BCCP dimer] + acetyl-CoA(4-) | intracellular | 6.4.1.2 | - | -
MNXR22800_i | 2 a biotinylated [BCCP monomer] ⇌ a biotinylated [BCCP dimer] | intracellular | - | - | -
MNXR61613_i | pyruvate + 3'-phospho-L-histidine ⇌ a [protein]-L-histidine + phosphoenolpyruvate | intracellular | 2.7.3.9 | MetaCyc_GHZL_781_MONOMER | -
MNXR19579_i | H(+) + a protein N-phospho-L-histidine + ADP ⇌ ATP + a [protein]-L-histidine | intracellular | 2.7.13.3 | MetaCyc_GHZL_223_MONOMER or MetaCyc_GHZL_310_MONOMER or MetaCyc_GHZL_1283_MONOMER or MetaCyc_GHZL_1287_MONOMER or MetaCyc_GHZL_2148_MONOMER or MetaCyc_GHZL_2699_MONOMER or MetaCyc_GHZL_2857_MONOMER or MetaCyc_GHZL_3166_MONOMER or MetaCyc_GHZL_3760_MONOMER or MetaCyc_GHZL_4551_MONOMER | -
superoxide:superoxide oxidoreductase | 2 H(+) + 2 superoxide ⇌ hydrogen peroxide + dioxygen | intracellular | 1.15.1.1 | MetaCyc_GHZL_1090_MONOMER | -
MNXR22261_i | H(+) + 2-iminoacetate + hydrogen peroxide ⇌ glycine + dioxygen | intracellular | 1.4.3.19 | - | -
MNXR63160_i | H2O + 4-hydroxy-2-nonenal-[Cys-Gly] conjugate ⇌ glycine + 4-hydroxy-2-nonenal-[L-Cys] conjugate | intracellular | 3.4.11.2 | MetaCyc_GHZL_305_MONOMER | -
MNXR36124_i | S-alkyl-L-cysteine + glycine ⇌ a [Cys-Gly]-S-conjugate + H2O | intracellular | 3.4.11.2 | MetaCyc_GHZL_305_MONOMER | -
MNXR22215_i | 2 Fe(2+) + 2 dioxygen ⇌ 2 Fe(3+) + 2 superoxide | intracellular | - | - | -
MNXR62621_i | H(+) + Fe(2+) + hydrogen peroxide ⇌ Fe(3+) + H2O + hydroxyl | intracellular | - | - | -
MNXR62372_i | H(+) + 8-oxo-dGTP ⇌ dGTP(3-) + hydroxyl | intracellular | - | - | -
MNXR62371_i | H(+) + 8-oxo-GTP ⇌ GTP + hydroxyl | intracellular | - | - | -
rubredoxin:superoxide oxidoreductase | 2 H(+) + superoxide + a reduced rubredoxin ⇌ hydrogen peroxide + an oxidized rubredoxin | intracellular | 1.15.1.2 | MetaCyc_GHZL_3429_MONOMER | -
MNXR22557_i | pyruvate + hydroxylamine ⇌ H2O + pyruvate oxime | intracellular | - | - | -